One subsystem of Cecum.out.p_ctg.gfa.seq.fa.len.circular.fa.009 (ParkinsonLab/ChickenGIT_modeling), a genome-scale metabolic model of an organism or community that the file does not name: 54 reactions and 5 genes.

1. Dodecanoyl-[acyl-carrier protein]:malonyl-CoA C-acyltransferase(decarboxylating, oxoacyl- and enoyl-reducing), EC 2.3.1.85, 2.3.1.86
   H+ + NADH + (2E)-Dodecenoyl-[acp] → NAD + Dodecanoyl-ACP  (cytosol)
   Genes: Cecum_out_p_ctg_gfa_seq_fa_len_circular__1006791_1005307 or Cecum_out_p_ctg_gfa_seq_fa_len_circular__476129_475365 or Cecum_out_p_ctg_gfa_seq_fa_len_circular__481996_481331

2. dodecanoyl-[acyl-carrier-protein]:malonyl-[acyl-carrier-protein] C-acyltransferase (decarboxylating), EC 2.3.1.179, 2.3.1.41
   H+ + Dodecanoyl-ACP + Malonyl-acyl-carrierprotein- → CO2 + 3-oxotetradecanoyl-acp + ACP  (cytosol)
   Genes: Cecum_out_p_ctg_gfa_seq_fa_len_circular__1006791_1005307 or Cecum_out_p_ctg_gfa_seq_fa_len_circular__481304_480081 or Cecum_out_p_ctg_gfa_seq_fa_len_circular__481996_481331

3. (3R)-3-Hydroxytetradecanoyl-[acyl-carrier-protein]:NADP+ oxidoreductase, EC 2.3.1.85, 2.3.1.86
   NADP + HMA ⇌ H+ + NADPH + 3-oxotetradecanoyl-acp  (cytosol)
   Genes: Cecum_out_p_ctg_gfa_seq_fa_len_circular__1006791_1005307 or Cecum_out_p_ctg_gfa_seq_fa_len_circular__481996_481331

4. acetyl-CoA:[acyl-carrier-protein] S-acetyltransferase, EC 2.3.1.85, 2.3.1.86
   Acetyl-CoA + ACP ⇌ CoA + Acetyl-ACP  (cytosol)
   Genes: Cecum_out_p_ctg_gfa_seq_fa_len_circular__1006791_1005307 or Cecum_out_p_ctg_gfa_seq_fa_len_circular__481996_481331

5. Acyl-[acyl-carrier-protein]:malonyl-[acyl-carrier-protein] C-acyltransferase (decarboxylating), EC 2.3.1.179, 2.3.1.41
   H+ + Malonyl-acyl-carrierprotein- + Acetyl-ACP → CO2 + Acetoacetyl-ACP + ACP  (cytosol)
   Genes: Cecum_out_p_ctg_gfa_seq_fa_len_circular__1006791_1005307 or Cecum_out_p_ctg_gfa_seq_fa_len_circular__481304_480081 or Cecum_out_p_ctg_gfa_seq_fa_len_circular__481996_481331

6. (3R)-3-Hydroxybutanoyl-[acyl-carrier protein]:NADP+ oxidoreductase, EC 2.3.1.85, 2.3.1.86
   NADP + (R)-3-Hydroxybutanoyl-[acyl-carrier protein] ⇌ H+ + NADPH + Acetoacetyl-ACP  (cytosol)
   Genes: Cecum_out_p_ctg_gfa_seq_fa_len_circular__1006791_1005307 or Cecum_out_p_ctg_gfa_seq_fa_len_circular__481996_481331

7. Malonyl-CoA:[acyl-carrier-protein] S-malonyltransferase, EC 2.3.1.85, 2.3.1.86
   Malonyl-CoA + ACP → CoA + Malonyl-acyl-carrierprotein-  (cytosol)
   Genes: Cecum_out_p_ctg_gfa_seq_fa_len_circular__1006791_1005307 or Cecum_out_p_ctg_gfa_seq_fa_len_circular__481996_481331 or Cecum_out_p_ctg_gfa_seq_fa_len_circular__483014_482064

8. Octanoyl-[acyl-carrier protein]:malonyl-[acyl-carrier-protein] C-acyltransferase (decarboxylating), EC 2.3.1.179, 2.3.1.41
   H+ + Octanoyl-ACP + Malonyl-acyl-carrierprotein- → CO2 + 3-oxodecanoyl-acp + ACP  (cytosol)
   Genes: Cecum_out_p_ctg_gfa_seq_fa_len_circular__1006791_1005307 or Cecum_out_p_ctg_gfa_seq_fa_len_circular__481304_480081 or Cecum_out_p_ctg_gfa_seq_fa_len_circular__481996_481331

9. (3R)-3-Hydroxydecanoyl-[acyl-carrier-protein]:NADP+ oxidoreductase, EC 2.3.1.85, 2.3.1.86
   H+ + NADPH + 3-oxodecanoyl-acp → NADP + (R)-3-Hydroxydecanoyl-[acyl-carrier protein]  (cytosol)
   Genes: Cecum_out_p_ctg_gfa_seq_fa_len_circular__1006791_1005307 or Cecum_out_p_ctg_gfa_seq_fa_len_circular__481996_481331

10. (3R)-3-Hydroxybutanoyl-[acyl-carrier-protein] hydro-lyase, EC 2.3.1.85, 2.3.1.86
   (R)-3-Hydroxydecanoyl-[acyl-carrier protein] ⇌ H2O + (2E)-Decenoyl-[acp]  (cytosol)
   Genes: Cecum_out_p_ctg_gfa_seq_fa_len_circular__1006791_1005307 or Cecum_out_p_ctg_gfa_seq_fa_len_circular__481996_481331

11. Decanoyl-[acyl-carrier protein]:malonyl-CoA C-acyltransferase(decarboxylating, oxoacyl- and enoyl-reducing), EC 2.3.1.85, 2.3.1.86
   H+ + NADH + (2E)-Decenoyl-[acp] → NAD + Decanoyl-ACP  (cytosol)
   Genes: Cecum_out_p_ctg_gfa_seq_fa_len_circular__1006791_1005307 or Cecum_out_p_ctg_gfa_seq_fa_len_circular__476129_475365 or Cecum_out_p_ctg_gfa_seq_fa_len_circular__481996_481331

12. Decanoyl-[acyl-carrier protein]:malonyl-[acyl-carrier-protein] C-acyltransferase (decarboxylating), EC 2.3.1.179, 2.3.1.41
   H+ + Decanoyl-ACP + Malonyl-acyl-carrierprotein- → CO2 + 3-oxododecanoyl-acp + ACP  (cytosol)
   Genes: Cecum_out_p_ctg_gfa_seq_fa_len_circular__1006791_1005307 or Cecum_out_p_ctg_gfa_seq_fa_len_circular__481304_480081 or Cecum_out_p_ctg_gfa_seq_fa_len_circular__481996_481331

13. (3R)-3-Hydroxydodecanoyl-[acyl-carrier-protein]:NADP+ oxidoreductase, EC 2.3.1.85, 2.3.1.86
   NADP + D-3-Hydroxydodecanoyl-[acp] ⇌ H+ + NADPH + 3-oxododecanoyl-acp  (cytosol)
   Genes: Cecum_out_p_ctg_gfa_seq_fa_len_circular__1006791_1005307 or Cecum_out_p_ctg_gfa_seq_fa_len_circular__481996_481331

14. Tetradecanoyl-[acyl-carrier protein]:malonyl-[acyl-carrier-protein] C-acyltransferase (decarboxylating), EC 2.3.1.179, 2.3.1.41
   H+ + Myristoyl-ACP + Malonyl-acyl-carrierprotein- → CO2 + 3-oxohexadecanoyl-acp + ACP  (cytosol)
   Genes: Cecum_out_p_ctg_gfa_seq_fa_len_circular__1006791_1005307 or Cecum_out_p_ctg_gfa_seq_fa_len_circular__481304_480081 or Cecum_out_p_ctg_gfa_seq_fa_len_circular__481996_481331

15. (3R)-3-Hydroxypalmitoyl-[acyl-carrier-protein]:NADP+ oxidoreductase, EC 2.3.1.85, 2.3.1.86
   NADP + R-3-hydroxypalmitoyl-acyl-carrierprotein- ⇌ H+ + NADPH + 3-oxohexadecanoyl-acp  (cytosol)
   Genes: Cecum_out_p_ctg_gfa_seq_fa_len_circular__1006791_1005307 or Cecum_out_p_ctg_gfa_seq_fa_len_circular__481996_481331

16. butyryl-[acyl-carrier protein]:malonyl-[acyl-carrier-protein] C-acyltransferase (decarboxylating), EC 2.3.1.179, 2.3.1.41
   H+ + Butyryl-ACP + Malonyl-acyl-carrierprotein- → CO2 + 3-Oxohexanoyl-[acp] + ACP  (cytosol)
   Genes: Cecum_out_p_ctg_gfa_seq_fa_len_circular__1006791_1005307 or Cecum_out_p_ctg_gfa_seq_fa_len_circular__481304_480081 or Cecum_out_p_ctg_gfa_seq_fa_len_circular__481996_481331

17. (3R)-3-Hydroxyhexanoyl-[acyl-carrier-protein]:NADP+ oxidoreductase, EC 2.3.1.85, 2.3.1.86
   NADP + D-3-Hydroxyhexanoyl-[acp] ⇌ H+ + NADPH + 3-Oxohexanoyl-[acp]  (cytosol)
   Genes: Cecum_out_p_ctg_gfa_seq_fa_len_circular__1006791_1005307 or Cecum_out_p_ctg_gfa_seq_fa_len_circular__481996_481331

18. hexanoyl-[acyl-carrier protein]:malonyl-[acyl-carrier-protein] C-acyltransferase (decarboxylating), EC 2.3.1.179, 2.3.1.41
   H+ + Hexanoyl-ACP + Malonyl-acyl-carrierprotein- → CO2 + 3-oxooctanoyl-acp + ACP  (cytosol)
   Genes: Cecum_out_p_ctg_gfa_seq_fa_len_circular__1006791_1005307 or Cecum_out_p_ctg_gfa_seq_fa_len_circular__481304_480081 or Cecum_out_p_ctg_gfa_seq_fa_len_circular__481996_481331

19. (3R)-3-Hydroxyoctanoyl-[acyl-carrier-protein]:NADP+ oxidoreductase, EC 2.3.1.85, 2.3.1.86
   NADP + (R)-3-Hydroxyoctanoyl-[acyl-carrier protein] ⇌ H+ + NADPH + 3-oxooctanoyl-acp  (cytosol)
   Genes: Cecum_out_p_ctg_gfa_seq_fa_len_circular__1006791_1005307 or Cecum_out_p_ctg_gfa_seq_fa_len_circular__481996_481331

20. 3-oxoacyl-[acyl-carrier-protein] synthase (n-C12:1), EC 2.3.1.179, 2.3.1.41
   H+ + Malonyl-acyl-carrierprotein- + cis-dec-3-enoyl-[acyl-carrier protein] → CO2 + ACP + 3-oxo-cis-dodec-5-enoyl-[acyl-carrier protein]  (cytosol)
   Genes: Cecum_out_p_ctg_gfa_seq_fa_len_circular__481304_480081

21. 3-oxoacyl-[acyl-carrier-protein] synthase (n-C14:1), EC 2.3.1.179, 2.3.1.41
   H+ + Malonyl-acyl-carrierprotein- + cis-dodec-5-enoyl-[acyl-carrier protein] → CO2 + ACP + 3-oxo-cis-myristol-7-eoyl-[acyl-carrier protein]  (cytosol)
   Genes: Cecum_out_p_ctg_gfa_seq_fa_len_circular__481304_480081

22. 3-oxoacyl-[acyl-carrier-protein] synthase (n-C16:1), EC 2.3.1.179, 2.3.1.41
   H+ + Malonyl-acyl-carrierprotein- + Tetradecenoyl-ACP → CO2 + ACP + 3-oxo-cis-palm-9-eoyl-[acyl-carrier protein]  (cytosol)
   Genes: Cecum_out_p_ctg_gfa_seq_fa_len_circular__481304_480081

23. 3-oxoacyl-[acyl-carrier-protein] synthase (n-C18:0), EC 2.3.1.179, 2.3.1.41
   H+ + Malonyl-acyl-carrierprotein- + Palmitoyl-ACP → CO2 + ACP + 3-Oxooctadecanoyl-[acyl-carrier protein]  (cytosol)
   Genes: Cecum_out_p_ctg_gfa_seq_fa_len_circular__481304_480081

24. 3-oxoacyl-[acyl-carrier-protein] synthase (n-C18:1), EC 2.3.1.179, 2.3.1.41
   H+ + Malonyl-acyl-carrierprotein- + Hexadecenoyl-ACP → CO2 + ACP + 3-oxo-cis-vacc-11-enoyl-[acyl-carrier protein]  (cytosol)
   Genes: Cecum_out_p_ctg_gfa_seq_fa_len_circular__481304_480081

25. b-ketoacyl synthetase (Iso-C14:0), EC 2.3.1.179, 2.3.1.41
   12 H+ + 8 NADPH + 4 Malonyl-acyl-carrierprotein- + Iso-C6:0 ACP → 4 H2O + 8 NADP + 4 CO2 + 4 ACP + Iso-C14:0 ACP  (cytosol)
   Genes: Cecum_out_p_ctg_gfa_seq_fa_len_circular__481304_480081

26. b-ketoacyl synthetase (Iso-C15:0), EC 2.3.1.179, 2.3.1.41
   12 H+ + 8 NADPH + 4 Malonyl-acyl-carrierprotein- + Iso-C7:0 ACP → 4 H2O + 8 NADP + 4 CO2 + 4 ACP + iso-C15:0 ACP  (cytosol)
   Genes: Cecum_out_p_ctg_gfa_seq_fa_len_circular__481304_480081

27. b-ketoacyl synthetase (C15:0), EC 2.3.1.179, 2.3.1.41
   15 H+ + 10 NADPH + 5 Malonyl-acyl-carrierprotein- + Fatty Acid (n-C5:0 ACP) → 5 H2O + 10 NADP + 5 CO2 + 5 ACP + pentadecanoyl-ACP (n-C15:0ACP)  (cytosol)
   Genes: Cecum_out_p_ctg_gfa_seq_fa_len_circular__481304_480081

28. b-ketoacyl synthetase (Iso-C16:0), EC 2.3.1.179, 2.3.1.41
   15 H+ + 10 NADPH + 5 Malonyl-acyl-carrierprotein- + Iso-C6:0 ACP → 5 H2O + 10 NADP + 5 CO2 + 5 ACP + Iso-C16:0 ACP  (cytosol)
   Genes: Cecum_out_p_ctg_gfa_seq_fa_len_circular__481304_480081

29. b-ketoacyl synthetase (C17:0), EC 2.3.1.179, 2.3.1.41
   18 H+ + 12 NADPH + 6 Malonyl-acyl-carrierprotein- + Fatty Acid (n-C5:0 ACP) → 6 H2O + 12 NADP + 6 CO2 + 6 ACP + heptadecanoyl-ACP (n-C17:0ACP)  (cytosol)
   Genes: Cecum_out_p_ctg_gfa_seq_fa_len_circular__481304_480081

30. MALONYL-ACPDECARBOX-RXN, EC 2.3.1.179, 2.3.1.41
   H+ + Malonyl-acyl-carrierprotein- → CO2 + Acetyl-ACP  (cytosol)
   Genes: Cecum_out_p_ctg_gfa_seq_fa_len_circular__481304_480081

31. (3R)-3-Hydroxybutanoyl-[acyl-carrier-protein] hydro-lyase, EC 4.2.1.59, 4.2.1.58, 4.2.1.60, 4.2.1.61
   (R)-3-Hydroxybutanoyl-[acyl-carrier protein] → H2O + But-2-enoyl-[acyl-carrier protein]  (cytosol)

32. Butyryl-[acyl-carrier protein]:malonyl-CoA C-acyltransferase(decarboxylating, oxoacyl- and enoyl-reducing), EC 2.3.1.85, 2.3.1.86
   H+ + NADH + But-2-enoyl-[acyl-carrier protein] → NAD + Butyryl-ACP  (cytosol)
   Genes: Cecum_out_p_ctg_gfa_seq_fa_len_circular__1006791_1005307 or Cecum_out_p_ctg_gfa_seq_fa_len_circular__476129_475365 or Cecum_out_p_ctg_gfa_seq_fa_len_circular__481996_481331

33. 3-hydroxyacyl-[acyl-carrier-protein] dehydratase (n-C4:0), EC 4.2.1.59, 4.2.1.58, 4.2.1.60, 4.2.1.61
   (R)-3-Hydroxyacyl-[acyl-carrier protein] ⇌ H2O + But-2-enoyl-[acyl-carrier protein]  (cytosol)

34. (3R)-3-Hydroxybutanoyl-[acyl-carrier-protein] hydro-lyase, EC 2.3.1.85, 2.3.1.86
   D-3-Hydroxyhexanoyl-[acp] ⇌ H2O + (2E)-Hexenoyl-[acp]  (cytosol)
   Genes: Cecum_out_p_ctg_gfa_seq_fa_len_circular__1006791_1005307 or Cecum_out_p_ctg_gfa_seq_fa_len_circular__481996_481331

35. Hexanoyl-[acyl-carrier protein]:malonyl-CoA C-acyltransferase(decarboxylating, oxoacyl- and enoyl-reducing), EC 2.3.1.85, 2.3.1.86
   H+ + NADH + (2E)-Hexenoyl-[acp] → NAD + Hexanoyl-ACP  (cytosol)
   Genes: Cecum_out_p_ctg_gfa_seq_fa_len_circular__1006791_1005307 or Cecum_out_p_ctg_gfa_seq_fa_len_circular__476129_475365 or Cecum_out_p_ctg_gfa_seq_fa_len_circular__481996_481331

36. (3R)-3-Hydroxypalmitoyl-[acyl-carrier-protein] hydro-lyase, EC 2.3.1.85, 2.3.1.86
   R-3-hydroxypalmitoyl-acyl-carrierprotein- ⇌ H2O + (2E)-Hexadecenoyl-[acp]  (cytosol)
   Genes: Cecum_out_p_ctg_gfa_seq_fa_len_circular__1006791_1005307 or Cecum_out_p_ctg_gfa_seq_fa_len_circular__481996_481331

37. Hexadecanoyl-[acyl-carrier protein]:malonyl-CoA C-acyltransferase(decarboxylating, oxoacyl- and enoyl-reducing), EC 2.3.1.85, 2.3.1.86
   H+ + NADH + (2E)-Hexadecenoyl-[acp] → NAD + hexadecanoyl-acp  (cytosol)
   Genes: Cecum_out_p_ctg_gfa_seq_fa_len_circular__1006791_1005307 or Cecum_out_p_ctg_gfa_seq_fa_len_circular__476129_475365 or Cecum_out_p_ctg_gfa_seq_fa_len_circular__481996_481331

38. trans hexadecenoyl-[acp] reductase, EC 1.3.1.9
   H+ + NADH + (2E)-Hexadecenoyl-[acp] → NAD + Palmitoyl-ACP  (cytosol)
   Genes: Cecum_out_p_ctg_gfa_seq_fa_len_circular__476129_475365

39. (3R)-3-Hydroxybutanoyl-[acyl-carrier-protein] hydro-lyase, EC 2.3.1.85, 2.3.1.86
   (R)-3-Hydroxyoctanoyl-[acyl-carrier protein] → H2O + (2E)-Octenoyl-[acp]  (cytosol)
   Genes: Cecum_out_p_ctg_gfa_seq_fa_len_circular__1006791_1005307 or Cecum_out_p_ctg_gfa_seq_fa_len_circular__481996_481331

40. Octanoyl-[acyl-carrier protein]:malonyl-CoA C-acyltransferase(decarboxylating, oxoacyl- and enoyl-reducing), EC 2.3.1.85, 2.3.1.86
   H+ + NADH + (2E)-Octenoyl-[acp] → NAD + Octanoyl-ACP  (cytosol)
   Genes: Cecum_out_p_ctg_gfa_seq_fa_len_circular__1006791_1005307 or Cecum_out_p_ctg_gfa_seq_fa_len_circular__476129_475365 or Cecum_out_p_ctg_gfa_seq_fa_len_circular__481996_481331

41. (3R)-3-Hydroxypalmitoyl-[acyl-carrier-protein] hydro-lyase, EC 2.3.1.85, 2.3.1.86
   HMA ⇌ H2O + (2E)-Tetradecenoyl-[acp]  (cytosol)
   Genes: Cecum_out_p_ctg_gfa_seq_fa_len_circular__1006791_1005307 or Cecum_out_p_ctg_gfa_seq_fa_len_circular__481996_481331

42. Tetradecanoyl-[acyl-carrier protein]:malonyl-CoA C-acyltransferase(decarboxylating, oxoacyl- and enoyl-reducing), EC 2.3.1.85, 2.3.1.86
   H+ + NADH + (2E)-Tetradecenoyl-[acp] → NAD + Myristoyl-ACP  (cytosol)
   Genes: Cecum_out_p_ctg_gfa_seq_fa_len_circular__1006791_1005307 or Cecum_out_p_ctg_gfa_seq_fa_len_circular__476129_475365 or Cecum_out_p_ctg_gfa_seq_fa_len_circular__481996_481331

43. acyl-[acyl-carrier-protein]:NAD+ oxidoreductase, EC 1.3.1.9
   H+ + NADH + trans-2,3-Dehydroacyl-[acyl-carrier protein] → NAD + Acyl-[acyl-carrier protein]  (cytosol)
   Genes: Cecum_out_p_ctg_gfa_seq_fa_len_circular__476129_475365

44. (3R)-3-Hydroxypalmitoyl-[acyl-carrier protein] hydro-lyase, EC 4.2.1.59, 4.2.1.58, 4.2.1.60, 4.2.1.61
   R-3-hydroxypalmitoyl-acyl-carrierprotein- ⇌ H2O + 2-Hexadecenoyl-[acyl-carrier protein]  (cytosol)

45. rxn07579, EC 1.3.1.9
   H+ + NADH + (2E)-Octadecenoyl-[acp] → NAD + Stearoyl-[acyl-carrier protein]  (cytosol)
   Genes: Cecum_out_p_ctg_gfa_seq_fa_len_circular__476129_475365

46. 3-hydroxyacyl-[acyl-carrier-protein] dehydratase (n-C12:1), EC 4.2.1.59, 4.2.1.58, 4.2.1.60, 4.2.1.61
   (R)-3-hydroxy-cis-dodec-5-enoyl-[acyl-carrier protein] → H2O + trans-3-cis-5-dodecenoyl-[acyl-carrier protein]  (cytosol)

47. enoyl-[acyl-carrier-protein] reductase (NADH) (n-C12:1), EC 1.3.1.9
   H+ + NADH + trans-3-cis-5-dodecenoyl-[acyl-carrier protein] ⇌ NAD + cis-dodec-5-enoyl-[acyl-carrier protein]  (cytosol)
   Genes: Cecum_out_p_ctg_gfa_seq_fa_len_circular__476129_475365

48. 3-hydroxyacyl-[acyl-carrier-protein] dehydratase (n-C14:1), EC 4.2.1.59, 4.2.1.58, 4.2.1.60, 4.2.1.61
   (R)-3-hydroxy-cis-myristol-7-eoyl-[acyl-carrier protein] → H2O + trans-3-cis-7-myristoleoyl-[acyl-carrier protein]  (cytosol)

49. enoyl-[acyl-carrier-protein] reductase (NADH) (n-C14:1), EC 1.3.1.9
   H+ + NADH + trans-3-cis-7-myristoleoyl-[acyl-carrier protein] ⇌ NAD + Tetradecenoyl-ACP  (cytosol)
   Genes: Cecum_out_p_ctg_gfa_seq_fa_len_circular__476129_475365

50. 3-hydroxyacyl-[acyl-carrier-protein] dehydratase (n-C16:1), EC 4.2.1.59, 4.2.1.58, 4.2.1.60, 4.2.1.61
   (R)-3-hydroxy-cis-palm-9-eoyl-[acyl-carrier protein] → H2O + trans-3-cis-9-palmitoleoyl-[acyl-carrier protein]  (cytosol)

51. enoyl-[acyl-carrier-protein] reductase (NADH) (n-C16:1), EC 1.3.1.9
   H+ + NADH + trans-3-cis-9-palmitoleoyl-[acyl-carrier protein] ⇌ NAD + Hexadecenoyl-ACP  (cytosol)
   Genes: Cecum_out_p_ctg_gfa_seq_fa_len_circular__476129_475365

52. 3-hydroxyacyl-[acyl-carrier-protein] dehydratase (n-C18:0), EC 4.2.1.59, 4.2.1.58, 4.2.1.60, 4.2.1.61
   R-3-Hydroxyoctadecanoyl-acyl-carrierprotein- → H2O + trans-octadec-2-enoyl-[acyl-carrier protein]  (cytosol)

53. 3-hydroxyacyl-[acyl-carrier-protein] dehydratase (n-C18:1), EC 4.2.1.59, 4.2.1.58, 4.2.1.60, 4.2.1.61
   (R)-3-hydroxy-cis-vacc-11-enoyl-[acyl-carrier protein] → H2O + trans-3-cis-11-vacceoyl-[acyl-carrier protein]  (cytosol)

54. enoyl-[acyl-carrier-protein] reductase (NADH) (n-C18:1), EC 1.3.1.9
   H+ + NADH + trans-3-cis-11-vacceoyl-[acyl-carrier protein] ⇌ NAD + Octadecenoyl-ACP  (cytosol)
   Genes: Cecum_out_p_ctg_gfa_seq_fa_len_circular__476129_475365

Genes: Cecum_out_p_ctg_gfa_seq_fa_len_circular__1006791_1005307, Cecum_out_p_ctg_gfa_seq_fa_len_circular__476129_475365, Cecum_out_p_ctg_gfa_seq_fa_len_circular__481996_481331, Cecum_out_p_ctg_gfa_seq_fa_len_circular__481304_480081, Cecum_out_p_ctg_gfa_seq_fa_len_circular__483014_482064

Subsystem: mycolate biosynthesis